One subsystem of ModelinRefCondition_25dhpp (SystemsBioinformatics/cbmpy), a genome-scale metabolic model of an organism or community that the file does not name: 5 reactions.
The model file names no subsystems; reactions are grouped by the subsystem or pathway that their identifiers have in BiGG, VMH, KEGG or MetaCyc, so a group may be only a fragment of its pathway.

- 4-Hydroxy-2-oxoglutarate <=> Pyruvate + Glyoxylate in the cytosol. 2-dehydro-3-deoxy-phosphogluconate aldolase (EC 4.1.3.16, 4.1.3.42), no gene assigned.
- Glyoxylate + L-Serine <=> Glycine + Hydroxypyruvate in the cytosol. serine-glyoxilate aminotransferase (EC 2.6.1.45), no gene assigned.
- O2 + H2O + Glyoxylate <=> H+ + Hydrogen peroxide + Oxalate in the cytosol. glyoxylate dehydrogenase (EC 1.2.3.5), no gene assigned.
- O2 + Glycolate => Hydrogen peroxide + Glyoxylate in the cytosol. Glycolate oxidase (EC 1.1.3.15), no gene assigned.
- 2 Ferricytochrome c6 [periplasm] + Formate [cytosol] => H+ [cytosol] + CO2 [cytosol] + 2 Ferrocytochrome c6 [periplasm]. Formate Dehydrogenase (ferrocytochrome c6) (periplasm), no gene assigned.

Subsystem: Glyoxylate and dicarboxylate metabolism